v1 (niazchebuet/mazie_CH): Reactions with no subsystem (part 69 of 94)
Organism: Zea mays
2256 reactions and 3193 genes.

reaction | equation | compartment | EC | gene rule | PMID
MR00856[d] | Hydrogen Peroxide + Ethanol → 2 H2O + Acetald |  Mesophyll cytosol | - | LOC103646324 or LOC100282326 or LOC103646324 or LOC103639279 or LOC103646324 or GRMZM2G316256 or LOC103646324 or GRMZM2G093346 or LOC103646324 or LOC542369 or LOC103646324 or LOC100193965 or LOC103646324 or cat3 or LOC103646324 or LOC103647558 or LOC103646324 or LOC542476 or LOC103646324 or LOC542230 or LOC103646324 or LOC100285887 or LOC103646324 or LOC100383462 or LOC100282326 or LOC103639279 or LOC100282326 or GRMZM2G316256 or LOC100282326 or GRMZM2G093346 or LOC100282326 or LOC542369 or LOC100282326 or LOC100193965 or LOC100282326 or cat3 or LOC100282326 or LOC103647558 or LOC100282326 or LOC542476 or LOC100282326 or LOC542230 or LOC100282326 or LOC100285887 or LOC100282326 or LOC100383462 or LOC103639279 or GRMZM2G316256 or LOC103639279 or GRMZM2G093346 or LOC103639279 or LOC542369 or LOC103639279 or LOC100193965 or LOC103639279 or cat3 or LOC103639279 or LOC103647558 or LOC103639279 or LOC542476 or LOC103639279 or LOC542230 or LOC103639279 or LOC100285887 or LOC103639279 or LOC100383462 or GRMZM2G316256 or GRMZM2G093346 or GRMZM2G316256 or LOC542369 or GRMZM2G316256 or LOC100193965 or GRMZM2G316256 or cat3 or GRMZM2G316256 or LOC103647558 or GRMZM2G316256 or LOC542476 or GRMZM2G316256 or LOC542230 or GRMZM2G316256 or LOC100285887 or GRMZM2G316256 or LOC100383462 or GRMZM2G093346 or LOC542369 or GRMZM2G093346 or LOC100193965 or GRMZM2G093346 or cat3 or GRMZM2G093346 or LOC103647558 or GRMZM2G093346 or LOC542476 or GRMZM2G093346 or LOC542230 or GRMZM2G093346 or LOC100285887 or GRMZM2G093346 or LOC100383462 or LOC542369 or LOC100193965 or LOC542369 or cat3 or LOC542369 or LOC103647558 or LOC542369 or LOC542476 or LOC542369 or LOC542230 or LOC542369 or LOC100285887 or LOC542369 or LOC100383462 or LOC100193965 or cat3 or LOC100193965 or LOC103647558 or LOC100193965 or LOC542476 or LOC100193965 or LOC542230 or LOC100193965 or LOC100285887 or LOC100193965 or LOC100383462 or cat3 or LOC103647558 or cat3 or LOC542476 or cat3 or LOC542230 or cat3 or LOC100285887 or cat3 or LOC100383462 or LOC103647558 or LOC542476 or LOC103647558 or LOC542230 or LOC103647558 or LOC100285887 or LOC103647558 or LOC100383462 or LOC542476 or LOC542230 or LOC542476 or LOC100285887 or LOC542476 or LOC100383462 or LOC542230 or LOC100285887 or LOC542230 or LOC100383462 or LOC100285887 or LOC100383462 | -
MR00856[q] | Hydrogen Peroxide + Ethanol → 2 H2O + Acetald |  Mesophyll plastid | - | LOC103646324 or LOC100282326 or LOC103646324 or LOC103639279 or LOC103646324 or GRMZM2G316256 or LOC103646324 or GRMZM2G093346 or LOC103646324 or LOC542369 or LOC103646324 or LOC100193965 or LOC103646324 or cat3 or LOC103646324 or LOC103647558 or LOC103646324 or LOC542476 or LOC103646324 or LOC542230 or LOC103646324 or LOC100285887 or LOC103646324 or LOC100383462 or LOC100282326 or LOC103639279 or LOC100282326 or GRMZM2G316256 or LOC100282326 or GRMZM2G093346 or LOC100282326 or LOC542369 or LOC100282326 or LOC100193965 or LOC100282326 or cat3 or LOC100282326 or LOC103647558 or LOC100282326 or LOC542476 or LOC100282326 or LOC542230 or LOC100282326 or LOC100285887 or LOC100282326 or LOC100383462 or LOC103639279 or GRMZM2G316256 or LOC103639279 or GRMZM2G093346 or LOC103639279 or LOC542369 or LOC103639279 or LOC100193965 or LOC103639279 or cat3 or LOC103639279 or LOC103647558 or LOC103639279 or LOC542476 or LOC103639279 or LOC542230 or LOC103639279 or LOC100285887 or LOC103639279 or LOC100383462 or GRMZM2G316256 or GRMZM2G093346 or GRMZM2G316256 or LOC542369 or GRMZM2G316256 or LOC100193965 or GRMZM2G316256 or cat3 or GRMZM2G316256 or LOC103647558 or GRMZM2G316256 or LOC542476 or GRMZM2G316256 or LOC542230 or GRMZM2G316256 or LOC100285887 or GRMZM2G316256 or LOC100383462 or GRMZM2G093346 or LOC542369 or GRMZM2G093346 or LOC100193965 or GRMZM2G093346 or cat3 or GRMZM2G093346 or LOC103647558 or GRMZM2G093346 or LOC542476 or GRMZM2G093346 or LOC542230 or GRMZM2G093346 or LOC100285887 or GRMZM2G093346 or LOC100383462 or LOC542369 or LOC100193965 or LOC542369 or cat3 or LOC542369 or LOC103647558 or LOC542369 or LOC542476 or LOC542369 or LOC542230 or LOC542369 or LOC100285887 or LOC542369 or LOC100383462 or LOC100193965 or cat3 or LOC100193965 or LOC103647558 or LOC100193965 or LOC542476 or LOC100193965 or LOC542230 or LOC100193965 or LOC100285887 or LOC100193965 or LOC100383462 or cat3 or LOC103647558 or cat3 or LOC542476 or cat3 or LOC542230 or cat3 or LOC100285887 or cat3 or LOC100383462 or LOC103647558 or LOC542476 or LOC103647558 or LOC542230 or LOC103647558 or LOC100285887 or LOC103647558 or LOC100383462 or LOC542476 or LOC542230 or LOC542476 or LOC100285887 or LOC542476 or LOC100383462 or LOC542230 or LOC100285887 or LOC542230 or LOC100383462 or LOC100285887 or LOC100383462 | -
MR00565[q] | H2O + Oxygen + Acetald ⇌ H+ + Hydrogen Peroxide + Acet |  Mesophyll plastid | - | GRMZM2G002315 or LOC103631977 or GRMZM2G002315 or LOC103631977 or GRMZM2G002315 or LOC100384384 or GRMZM2G002315 or AO2 or GRMZM2G002315 or AO2 or GRMZM2G002315 or GRMZM2G019799 or GRMZM2G002315 or AO1 or GRMZM2G002315 or LOC103644157 or LOC103631977 or LOC103631977 or LOC103631977 or LOC100384384 or LOC103631977 or AO2 or LOC103631977 or AO2 or LOC103631977 or GRMZM2G019799 or LOC103631977 or AO1 or LOC103631977 or LOC103644157 or LOC103631977 or LOC100384384 or LOC103631977 or AO2 or LOC103631977 or AO2 or LOC103631977 or GRMZM2G019799 or LOC103631977 or AO1 or LOC103631977 or LOC103644157 or LOC100384384 or AO2 or LOC100384384 or AO2 or LOC100384384 or GRMZM2G019799 or LOC100384384 or AO1 or LOC100384384 or LOC103644157 or AO2 or AO2 or AO2 or GRMZM2G019799 or AO2 or AO1 or AO2 or LOC103644157 or AO2 or GRMZM2G019799 or AO2 or AO1 or AO2 or LOC103644157 or GRMZM2G019799 or AO1 or GRMZM2G019799 or LOC103644157 or AO1 or LOC103644157 | -
MR00857[m] | H+ + NADPH + Oxygen + Nicotine ⇌ H2O + NADP + 2-Hydroxynicotine |  Bundle sheath mitochondria | - | GRMZM2G059110 or LOC100273329 or GRMZM2G059110 or LOC103647121 or GRMZM2G059110 or LOC100279591 or GRMZM2G059110 or LOC103629010 or GRMZM2G059110 or LOC100279973 or GRMZM2G059110 or LOC100272491 or GRMZM2G059110 or GRMZM2G341723 or GRMZM2G059110 or LOC103649794 or GRMZM2G059110 or AC211891.4_FGP003 or LOC100273329 or LOC103647121 or LOC100273329 or LOC100279591 or LOC100273329 or LOC103629010 or LOC100273329 or LOC100279973 or LOC100273329 or LOC100272491 or LOC100273329 or GRMZM2G341723 or LOC100273329 or LOC103649794 or LOC100273329 or AC211891.4_FGP003 or LOC103647121 or LOC100279591 or LOC103647121 or LOC103629010 or LOC103647121 or LOC100279973 or LOC103647121 or LOC100272491 or LOC103647121 or GRMZM2G341723 or LOC103647121 or LOC103649794 or LOC103647121 or AC211891.4_FGP003 or LOC100279591 or LOC103629010 or LOC100279591 or LOC100279973 or LOC100279591 or LOC100272491 or LOC100279591 or GRMZM2G341723 or LOC100279591 or LOC103649794 or LOC100279591 or AC211891.4_FGP003 or LOC103629010 or LOC100279973 or LOC103629010 or LOC100272491 or LOC103629010 or GRMZM2G341723 or LOC103629010 or LOC103649794 or LOC103629010 or AC211891.4_FGP003 or LOC100279973 or LOC100272491 or LOC100279973 or GRMZM2G341723 or LOC100279973 or LOC103649794 or LOC100279973 or AC211891.4_FGP003 or LOC100272491 or GRMZM2G341723 or LOC100272491 or LOC103649794 or LOC100272491 or AC211891.4_FGP003 or GRMZM2G341723 or LOC103649794 or GRMZM2G341723 or AC211891.4_FGP003 or LOC103649794 or AC211891.4_FGP003 | -
MR00857[p] | H+ + NADPH + Oxygen + Nicotine ⇌ H2O + NADP + 2-Hydroxynicotine |  Bundle sheath plastid | - | GRMZM2G059110 or LOC100273329 or GRMZM2G059110 or LOC103647121 or GRMZM2G059110 or LOC100279591 or GRMZM2G059110 or LOC103629010 or GRMZM2G059110 or LOC100279973 or GRMZM2G059110 or LOC100272491 or GRMZM2G059110 or GRMZM2G341723 or GRMZM2G059110 or LOC103649794 or GRMZM2G059110 or AC211891.4_FGP003 or LOC100273329 or LOC103647121 or LOC100273329 or LOC100279591 or LOC100273329 or LOC103629010 or LOC100273329 or LOC100279973 or LOC100273329 or LOC100272491 or LOC100273329 or GRMZM2G341723 or LOC100273329 or LOC103649794 or LOC100273329 or AC211891.4_FGP003 or LOC103647121 or LOC100279591 or LOC103647121 or LOC103629010 or LOC103647121 or LOC100279973 or LOC103647121 or LOC100272491 or LOC103647121 or GRMZM2G341723 or LOC103647121 or LOC103649794 or LOC103647121 or AC211891.4_FGP003 or LOC100279591 or LOC103629010 or LOC100279591 or LOC100279973 or LOC100279591 or LOC100272491 or LOC100279591 or GRMZM2G341723 or LOC100279591 or LOC103649794 or LOC100279591 or AC211891.4_FGP003 or LOC103629010 or LOC100279973 or LOC103629010 or LOC100272491 or LOC103629010 or GRMZM2G341723 or LOC103629010 or LOC103649794 or LOC103629010 or AC211891.4_FGP003 or LOC100279973 or LOC100272491 or LOC100279973 or GRMZM2G341723 or LOC100279973 or LOC103649794 or LOC100279973 or AC211891.4_FGP003 or LOC100272491 or GRMZM2G341723 or LOC100272491 or LOC103649794 or LOC100272491 or AC211891.4_FGP003 or GRMZM2G341723 or LOC103649794 or GRMZM2G341723 or AC211891.4_FGP003 or LOC103649794 or AC211891.4_FGP003 | -
MR00862[c] | NADPH + Nicotine ⇌ 3 H+ + NADP + nicotine-Delta1'5'-iminium ion |  Bundle sheath cytosol | - | GRMZM2G059110 or LOC100273329 or GRMZM2G059110 or LOC103647121 or GRMZM2G059110 or LOC100279591 or GRMZM2G059110 or LOC103629010 or GRMZM2G059110 or LOC100279973 or GRMZM2G059110 or LOC100272491 or GRMZM2G059110 or GRMZM2G341723 or GRMZM2G059110 or LOC103649794 or GRMZM2G059110 or AC211891.4_FGP003 or LOC100273329 or LOC103647121 or LOC100273329 or LOC100279591 or LOC100273329 or LOC103629010 or LOC100273329 or LOC100279973 or LOC100273329 or LOC100272491 or LOC100273329 or GRMZM2G341723 or LOC100273329 or LOC103649794 or LOC100273329 or AC211891.4_FGP003 or LOC103647121 or LOC100279591 or LOC103647121 or LOC103629010 or LOC103647121 or LOC100279973 or LOC103647121 or LOC100272491 or LOC103647121 or GRMZM2G341723 or LOC103647121 or LOC103649794 or LOC103647121 or AC211891.4_FGP003 or LOC100279591 or LOC103629010 or LOC100279591 or LOC100279973 or LOC100279591 or LOC100272491 or LOC100279591 or GRMZM2G341723 or LOC100279591 or LOC103649794 or LOC100279591 or AC211891.4_FGP003 or LOC103629010 or LOC100279973 or LOC103629010 or LOC100272491 or LOC103629010 or GRMZM2G341723 or LOC103629010 or LOC103649794 or LOC103629010 or AC211891.4_FGP003 or LOC100279973 or LOC100272491 or LOC100279973 or GRMZM2G341723 or LOC100279973 or LOC103649794 or LOC100279973 or AC211891.4_FGP003 or LOC100272491 or GRMZM2G341723 or LOC100272491 or LOC103649794 or LOC100272491 or AC211891.4_FGP003 or GRMZM2G341723 or LOC103649794 or GRMZM2G341723 or AC211891.4_FGP003 or LOC103649794 or AC211891.4_FGP003 | -
MR00863[c] | H2O + Oxygen + nicotine-Delta1'5'-iminium ion ⇌ H+ + Hydrogen Peroxide + cotinine |  Bundle sheath cytosol | - | GRMZM2G002315 or LOC103631977 or GRMZM2G002315 or LOC103631977 or GRMZM2G002315 or LOC100384384 or GRMZM2G002315 or AO2 or GRMZM2G002315 or AO2 or GRMZM2G002315 or GRMZM2G019799 or GRMZM2G002315 or AO1 or GRMZM2G002315 or LOC103644157 or LOC103631977 or LOC103631977 or LOC103631977 or LOC100384384 or LOC103631977 or AO2 or LOC103631977 or AO2 or LOC103631977 or GRMZM2G019799 or LOC103631977 or AO1 or LOC103631977 or LOC103644157 or LOC103631977 or LOC100384384 or LOC103631977 or AO2 or LOC103631977 or AO2 or LOC103631977 or GRMZM2G019799 or LOC103631977 or AO1 or LOC103631977 or LOC103644157 or LOC100384384 or AO2 or LOC100384384 or AO2 or LOC100384384 or GRMZM2G019799 or LOC100384384 or AO1 or LOC100384384 or LOC103644157 or AO2 or AO2 or AO2 or GRMZM2G019799 or AO2 or AO1 or AO2 or LOC103644157 or AO2 or GRMZM2G019799 or AO2 or AO1 or AO2 or LOC103644157 or GRMZM2G019799 or AO1 or GRMZM2G019799 or LOC103644157 or AO1 or LOC103644157 | -
MR00858[c] | Oxygen + H+ + NADPH + cotinine ⇌ H2O + NADP + trans-3'-hydroxycotinine |  Bundle sheath cytosol | - | GRMZM2G059110 or LOC100273329 or GRMZM2G059110 or LOC103647121 or GRMZM2G059110 or LOC100279591 or GRMZM2G059110 or LOC103629010 or GRMZM2G059110 or LOC100279973 or GRMZM2G059110 or LOC100272491 or GRMZM2G059110 or GRMZM2G341723 or GRMZM2G059110 or LOC103649794 or GRMZM2G059110 or AC211891.4_FGP003 or LOC100273329 or LOC103647121 or LOC100273329 or LOC100279591 or LOC100273329 or LOC103629010 or LOC100273329 or LOC100279973 or LOC100273329 or LOC100272491 or LOC100273329 or GRMZM2G341723 or LOC100273329 or LOC103649794 or LOC100273329 or AC211891.4_FGP003 or LOC103647121 or LOC100279591 or LOC103647121 or LOC103629010 or LOC103647121 or LOC100279973 or LOC103647121 or LOC100272491 or LOC103647121 or GRMZM2G341723 or LOC103647121 or LOC103649794 or LOC103647121 or AC211891.4_FGP003 or LOC100279591 or LOC103629010 or LOC100279591 or LOC100279973 or LOC100279591 or LOC100272491 or LOC100279591 or GRMZM2G341723 or LOC100279591 or LOC103649794 or LOC100279591 or AC211891.4_FGP003 or LOC103629010 or LOC100279973 or LOC103629010 or LOC100272491 or LOC103629010 or GRMZM2G341723 or LOC103629010 or LOC103649794 or LOC103629010 or AC211891.4_FGP003 or LOC100279973 or LOC100272491 or LOC100279973 or GRMZM2G341723 or LOC100279973 or LOC103649794 or LOC100279973 or AC211891.4_FGP003 or LOC100272491 or GRMZM2G341723 or LOC100272491 or LOC103649794 or LOC100272491 or AC211891.4_FGP003 or GRMZM2G341723 or LOC103649794 or GRMZM2G341723 or AC211891.4_FGP003 or LOC103649794 or AC211891.4_FGP003 | -
MR00859[c] | Oxygen + H+ + NADPH + cotinine ⇌ H2O + NADP + 5'-hydroxycotinine |  Bundle sheath cytosol | - | GRMZM2G059110 or LOC100273329 or GRMZM2G059110 or LOC103647121 or GRMZM2G059110 or LOC100279591 or GRMZM2G059110 or LOC103629010 or GRMZM2G059110 or LOC100279973 or GRMZM2G059110 or LOC100272491 or GRMZM2G059110 or GRMZM2G341723 or GRMZM2G059110 or LOC103649794 or GRMZM2G059110 or AC211891.4_FGP003 or LOC100273329 or LOC103647121 or LOC100273329 or LOC100279591 or LOC100273329 or LOC103629010 or LOC100273329 or LOC100279973 or LOC100273329 or LOC100272491 or LOC100273329 or GRMZM2G341723 or LOC100273329 or LOC103649794 or LOC100273329 or AC211891.4_FGP003 or LOC103647121 or LOC100279591 or LOC103647121 or LOC103629010 or LOC103647121 or LOC100279973 or LOC103647121 or LOC100272491 or LOC103647121 or GRMZM2G341723 or LOC103647121 or LOC103649794 or LOC103647121 or AC211891.4_FGP003 or LOC100279591 or LOC103629010 or LOC100279591 or LOC100279973 or LOC100279591 or LOC100272491 or LOC100279591 or GRMZM2G341723 or LOC100279591 or LOC103649794 or LOC100279591 or AC211891.4_FGP003 or LOC103629010 or LOC100279973 or LOC103629010 or LOC100272491 or LOC103629010 or GRMZM2G341723 or LOC103629010 or LOC103649794 or LOC103629010 or AC211891.4_FGP003 or LOC100279973 or LOC100272491 or LOC100279973 or GRMZM2G341723 or LOC100279973 or LOC103649794 or LOC100279973 or AC211891.4_FGP003 or LOC100272491 or GRMZM2G341723 or LOC100272491 or LOC103649794 or LOC100272491 or AC211891.4_FGP003 or GRMZM2G341723 or LOC103649794 or GRMZM2G341723 or AC211891.4_FGP003 or LOC103649794 or AC211891.4_FGP003 | -
MR00860[c] | Oxygen + H+ + NADPH + cotinine ⇌ H2O + NADP + N'-hydroxymethyl-norcotinine |  Bundle sheath cytosol | - | GRMZM2G059110 or LOC100273329 or GRMZM2G059110 or LOC103647121 or GRMZM2G059110 or LOC100279591 or GRMZM2G059110 or LOC103629010 or GRMZM2G059110 or LOC100279973 or GRMZM2G059110 or LOC100272491 or GRMZM2G059110 or GRMZM2G341723 or GRMZM2G059110 or LOC103649794 or GRMZM2G059110 or AC211891.4_FGP003 or LOC100273329 or LOC103647121 or LOC100273329 or LOC100279591 or LOC100273329 or LOC103629010 or LOC100273329 or LOC100279973 or LOC100273329 or LOC100272491 or LOC100273329 or GRMZM2G341723 or LOC100273329 or LOC103649794 or LOC100273329 or AC211891.4_FGP003 or LOC103647121 or LOC100279591 or LOC103647121 or LOC103629010 or LOC103647121 or LOC100279973 or LOC103647121 or LOC100272491 or LOC103647121 or GRMZM2G341723 or LOC103647121 or LOC103649794 or LOC103647121 or AC211891.4_FGP003 or LOC100279591 or LOC103629010 or LOC100279591 or LOC100279973 or LOC100279591 or LOC100272491 or LOC100279591 or GRMZM2G341723 or LOC100279591 or LOC103649794 or LOC100279591 or AC211891.4_FGP003 or LOC103629010 or LOC100279973 or LOC103629010 or LOC100272491 or LOC103629010 or GRMZM2G341723 or LOC103629010 or LOC103649794 or LOC103629010 or AC211891.4_FGP003 or LOC100279973 or LOC100272491 or LOC100279973 or GRMZM2G341723 or LOC100279973 or LOC103649794 or LOC100279973 or AC211891.4_FGP003 or LOC100272491 or GRMZM2G341723 or LOC100272491 or LOC103649794 or LOC100272491 or AC211891.4_FGP003 or GRMZM2G341723 or LOC103649794 or GRMZM2G341723 or AC211891.4_FGP003 or LOC103649794 or AC211891.4_FGP003 | -
MR00861[c] | Oxygen + NADPH + N'-hydroxymethyl-norcotinine ⇌ H2O + NADP + norcotinine |  Bundle sheath cytosol | - | GRMZM2G059110 or LOC100273329 or GRMZM2G059110 or LOC103647121 or GRMZM2G059110 or LOC100279591 or GRMZM2G059110 or LOC103629010 or GRMZM2G059110 or LOC100279973 or GRMZM2G059110 or LOC100272491 or GRMZM2G059110 or GRMZM2G341723 or GRMZM2G059110 or LOC103649794 or GRMZM2G059110 or AC211891.4_FGP003 or LOC100273329 or LOC103647121 or LOC100273329 or LOC100279591 or LOC100273329 or LOC103629010 or LOC100273329 or LOC100279973 or LOC100273329 or LOC100272491 or LOC100273329 or GRMZM2G341723 or LOC100273329 or LOC103649794 or LOC100273329 or AC211891.4_FGP003 or LOC103647121 or LOC100279591 or LOC103647121 or LOC103629010 or LOC103647121 or LOC100279973 or LOC103647121 or LOC100272491 or LOC103647121 or GRMZM2G341723 or LOC103647121 or LOC103649794 or LOC103647121 or AC211891.4_FGP003 or LOC100279591 or LOC103629010 or LOC100279591 or LOC100279973 or LOC100279591 or LOC100272491 or LOC100279591 or GRMZM2G341723 or LOC100279591 or LOC103649794 or LOC100279591 or AC211891.4_FGP003 or LOC103629010 or LOC100279973 or LOC103629010 or LOC100272491 or LOC103629010 or GRMZM2G341723 or LOC103629010 or LOC103649794 or LOC103629010 or AC211891.4_FGP003 or LOC100279973 or LOC100272491 or LOC100279973 or GRMZM2G341723 or LOC100279973 or LOC103649794 or LOC100279973 or AC211891.4_FGP003 or LOC100272491 or GRMZM2G341723 or LOC100272491 or LOC103649794 or LOC100272491 or AC211891.4_FGP003 or GRMZM2G341723 or LOC103649794 or GRMZM2G341723 or AC211891.4_FGP003 or LOC103649794 or AC211891.4_FGP003 | -
MR00862[d] | NADPH + Nicotine ⇌ 3 H+ + NADP + nicotine-Delta1'5'-iminium ion |  Mesophyll cytosol | - | GRMZM2G059110 or LOC100273329 or GRMZM2G059110 or LOC103647121 or GRMZM2G059110 or LOC100279591 or GRMZM2G059110 or LOC103629010 or GRMZM2G059110 or LOC100279973 or GRMZM2G059110 or LOC100272491 or GRMZM2G059110 or GRMZM2G341723 or GRMZM2G059110 or LOC103649794 or GRMZM2G059110 or AC211891.4_FGP003 or LOC100273329 or LOC103647121 or LOC100273329 or LOC100279591 or LOC100273329 or LOC103629010 or LOC100273329 or LOC100279973 or LOC100273329 or LOC100272491 or LOC100273329 or GRMZM2G341723 or LOC100273329 or LOC103649794 or LOC100273329 or AC211891.4_FGP003 or LOC103647121 or LOC100279591 or LOC103647121 or LOC103629010 or LOC103647121 or LOC100279973 or LOC103647121 or LOC100272491 or LOC103647121 or GRMZM2G341723 or LOC103647121 or LOC103649794 or LOC103647121 or AC211891.4_FGP003 or LOC100279591 or LOC103629010 or LOC100279591 or LOC100279973 or LOC100279591 or LOC100272491 or LOC100279591 or GRMZM2G341723 or LOC100279591 or LOC103649794 or LOC100279591 or AC211891.4_FGP003 or LOC103629010 or LOC100279973 or LOC103629010 or LOC100272491 or LOC103629010 or GRMZM2G341723 or LOC103629010 or LOC103649794 or LOC103629010 or AC211891.4_FGP003 or LOC100279973 or LOC100272491 or LOC100279973 or GRMZM2G341723 or LOC100279973 or LOC103649794 or LOC100279973 or AC211891.4_FGP003 or LOC100272491 or GRMZM2G341723 or LOC100272491 or LOC103649794 or LOC100272491 or AC211891.4_FGP003 or GRMZM2G341723 or LOC103649794 or GRMZM2G341723 or AC211891.4_FGP003 or LOC103649794 or AC211891.4_FGP003 | -
MR00863[d] | H2O + Oxygen + nicotine-Delta1'5'-iminium ion ⇌ H+ + Hydrogen Peroxide + cotinine |  Mesophyll cytosol | - | GRMZM2G002315 or LOC103631977 or GRMZM2G002315 or LOC103631977 or GRMZM2G002315 or LOC100384384 or GRMZM2G002315 or AO2 or GRMZM2G002315 or AO2 or GRMZM2G002315 or GRMZM2G019799 or GRMZM2G002315 or AO1 or GRMZM2G002315 or LOC103644157 or LOC103631977 or LOC103631977 or LOC103631977 or LOC100384384 or LOC103631977 or AO2 or LOC103631977 or AO2 or LOC103631977 or GRMZM2G019799 or LOC103631977 or AO1 or LOC103631977 or LOC103644157 or LOC103631977 or LOC100384384 or LOC103631977 or AO2 or LOC103631977 or AO2 or LOC103631977 or GRMZM2G019799 or LOC103631977 or AO1 or LOC103631977 or LOC103644157 or LOC100384384 or AO2 or LOC100384384 or AO2 or LOC100384384 or GRMZM2G019799 or LOC100384384 or AO1 or LOC100384384 or LOC103644157 or AO2 or AO2 or AO2 or GRMZM2G019799 or AO2 or AO1 or AO2 or LOC103644157 or AO2 or GRMZM2G019799 or AO2 or AO1 or AO2 or LOC103644157 or GRMZM2G019799 or AO1 or GRMZM2G019799 or LOC103644157 or AO1 or LOC103644157 | -
MR00858[d] | Oxygen + H+ + NADPH + cotinine ⇌ H2O + NADP + trans-3'-hydroxycotinine |  Mesophyll cytosol | - | GRMZM2G059110 or LOC100273329 or GRMZM2G059110 or LOC103647121 or GRMZM2G059110 or LOC100279591 or GRMZM2G059110 or LOC103629010 or GRMZM2G059110 or LOC100279973 or GRMZM2G059110 or LOC100272491 or GRMZM2G059110 or GRMZM2G341723 or GRMZM2G059110 or LOC103649794 or GRMZM2G059110 or AC211891.4_FGP003 or LOC100273329 or LOC103647121 or LOC100273329 or LOC100279591 or LOC100273329 or LOC103629010 or LOC100273329 or LOC100279973 or LOC100273329 or LOC100272491 or LOC100273329 or GRMZM2G341723 or LOC100273329 or LOC103649794 or LOC100273329 or AC211891.4_FGP003 or LOC103647121 or LOC100279591 or LOC103647121 or LOC103629010 or LOC103647121 or LOC100279973 or LOC103647121 or LOC100272491 or LOC103647121 or GRMZM2G341723 or LOC103647121 or LOC103649794 or LOC103647121 or AC211891.4_FGP003 or LOC100279591 or LOC103629010 or LOC100279591 or LOC100279973 or LOC100279591 or LOC100272491 or LOC100279591 or GRMZM2G341723 or LOC100279591 or LOC103649794 or LOC100279591 or AC211891.4_FGP003 or LOC103629010 or LOC100279973 or LOC103629010 or LOC100272491 or LOC103629010 or GRMZM2G341723 or LOC103629010 or LOC103649794 or LOC103629010 or AC211891.4_FGP003 or LOC100279973 or LOC100272491 or LOC100279973 or GRMZM2G341723 or LOC100279973 or LOC103649794 or LOC100279973 or AC211891.4_FGP003 or LOC100272491 or GRMZM2G341723 or LOC100272491 or LOC103649794 or LOC100272491 or AC211891.4_FGP003 or GRMZM2G341723 or LOC103649794 or GRMZM2G341723 or AC211891.4_FGP003 or LOC103649794 or AC211891.4_FGP003 | -
MR00859[d] | Oxygen + H+ + NADPH + cotinine ⇌ H2O + NADP + 5'-hydroxycotinine |  Mesophyll cytosol | - | GRMZM2G059110 or LOC100273329 or GRMZM2G059110 or LOC103647121 or GRMZM2G059110 or LOC100279591 or GRMZM2G059110 or LOC103629010 or GRMZM2G059110 or LOC100279973 or GRMZM2G059110 or LOC100272491 or GRMZM2G059110 or GRMZM2G341723 or GRMZM2G059110 or LOC103649794 or GRMZM2G059110 or AC211891.4_FGP003 or LOC100273329 or LOC103647121 or LOC100273329 or LOC100279591 or LOC100273329 or LOC103629010 or LOC100273329 or LOC100279973 or LOC100273329 or LOC100272491 or LOC100273329 or GRMZM2G341723 or LOC100273329 or LOC103649794 or LOC100273329 or AC211891.4_FGP003 or LOC103647121 or LOC100279591 or LOC103647121 or LOC103629010 or LOC103647121 or LOC100279973 or LOC103647121 or LOC100272491 or LOC103647121 or GRMZM2G341723 or LOC103647121 or LOC103649794 or LOC103647121 or AC211891.4_FGP003 or LOC100279591 or LOC103629010 or LOC100279591 or LOC100279973 or LOC100279591 or LOC100272491 or LOC100279591 or GRMZM2G341723 or LOC100279591 or LOC103649794 or LOC100279591 or AC211891.4_FGP003 or LOC103629010 or LOC100279973 or LOC103629010 or LOC100272491 or LOC103629010 or GRMZM2G341723 or LOC103629010 or LOC103649794 or LOC103629010 or AC211891.4_FGP003 or LOC100279973 or LOC100272491 or LOC100279973 or GRMZM2G341723 or LOC100279973 or LOC103649794 or LOC100279973 or AC211891.4_FGP003 or LOC100272491 or GRMZM2G341723 or LOC100272491 or LOC103649794 or LOC100272491 or AC211891.4_FGP003 or GRMZM2G341723 or LOC103649794 or GRMZM2G341723 or AC211891.4_FGP003 or LOC103649794 or AC211891.4_FGP003 | -
MR00860[d] | Oxygen + H+ + NADPH + cotinine ⇌ H2O + NADP + N'-hydroxymethyl-norcotinine |  Mesophyll cytosol | - | GRMZM2G059110 or LOC100273329 or GRMZM2G059110 or LOC103647121 or GRMZM2G059110 or LOC100279591 or GRMZM2G059110 or LOC103629010 or GRMZM2G059110 or LOC100279973 or GRMZM2G059110 or LOC100272491 or GRMZM2G059110 or GRMZM2G341723 or GRMZM2G059110 or LOC103649794 or GRMZM2G059110 or AC211891.4_FGP003 or LOC100273329 or LOC103647121 or LOC100273329 or LOC100279591 or LOC100273329 or LOC103629010 or LOC100273329 or LOC100279973 or LOC100273329 or LOC100272491 or LOC100273329 or GRMZM2G341723 or LOC100273329 or LOC103649794 or LOC100273329 or AC211891.4_FGP003 or LOC103647121 or LOC100279591 or LOC103647121 or LOC103629010 or LOC103647121 or LOC100279973 or LOC103647121 or LOC100272491 or LOC103647121 or GRMZM2G341723 or LOC103647121 or LOC103649794 or LOC103647121 or AC211891.4_FGP003 or LOC100279591 or LOC103629010 or LOC100279591 or LOC100279973 or LOC100279591 or LOC100272491 or LOC100279591 or GRMZM2G341723 or LOC100279591 or LOC103649794 or LOC100279591 or AC211891.4_FGP003 or LOC103629010 or LOC100279973 or LOC103629010 or LOC100272491 or LOC103629010 or GRMZM2G341723 or LOC103629010 or LOC103649794 or LOC103629010 or AC211891.4_FGP003 or LOC100279973 or LOC100272491 or LOC100279973 or GRMZM2G341723 or LOC100279973 or LOC103649794 or LOC100279973 or AC211891.4_FGP003 or LOC100272491 or GRMZM2G341723 or LOC100272491 or LOC103649794 or LOC100272491 or AC211891.4_FGP003 or GRMZM2G341723 or LOC103649794 or GRMZM2G341723 or AC211891.4_FGP003 or LOC103649794 or AC211891.4_FGP003 | -
MR00861[d] | Oxygen + NADPH + N'-hydroxymethyl-norcotinine ⇌ H2O + NADP + norcotinine |  Mesophyll cytosol | - | GRMZM2G059110 or LOC100273329 or GRMZM2G059110 or LOC103647121 or GRMZM2G059110 or LOC100279591 or GRMZM2G059110 or LOC103629010 or GRMZM2G059110 or LOC100279973 or GRMZM2G059110 or LOC100272491 or GRMZM2G059110 or GRMZM2G341723 or GRMZM2G059110 or LOC103649794 or GRMZM2G059110 or AC211891.4_FGP003 or LOC100273329 or LOC103647121 or LOC100273329 or LOC100279591 or LOC100273329 or LOC103629010 or LOC100273329 or LOC100279973 or LOC100273329 or LOC100272491 or LOC100273329 or GRMZM2G341723 or LOC100273329 or LOC103649794 or LOC100273329 or AC211891.4_FGP003 or LOC103647121 or LOC100279591 or LOC103647121 or LOC103629010 or LOC103647121 or LOC100279973 or LOC103647121 or LOC100272491 or LOC103647121 or GRMZM2G341723 or LOC103647121 or LOC103649794 or LOC103647121 or AC211891.4_FGP003 or LOC100279591 or LOC103629010 or LOC100279591 or LOC100279973 or LOC100279591 or LOC100272491 or LOC100279591 or GRMZM2G341723 or LOC100279591 or LOC103649794 or LOC100279591 or AC211891.4_FGP003 or LOC103629010 or LOC100279973 or LOC103629010 or LOC100272491 or LOC103629010 or GRMZM2G341723 or LOC103629010 or LOC103649794 or LOC103629010 or AC211891.4_FGP003 or LOC100279973 or LOC100272491 or LOC100279973 or GRMZM2G341723 or LOC100279973 or LOC103649794 or LOC100279973 or AC211891.4_FGP003 or LOC100272491 or GRMZM2G341723 or LOC100272491 or LOC103649794 or LOC100272491 or AC211891.4_FGP003 or GRMZM2G341723 or LOC103649794 or GRMZM2G341723 or AC211891.4_FGP003 or LOC103649794 or AC211891.4_FGP003 | -
MR00864[m] | NADPH + Oxygen + Nicotine ⇌ H2O + NADP + nicotine-1'-N-oxide |  Bundle sheath mitochondria | - | - | -
MR00864[p] | NADPH + Oxygen + Nicotine ⇌ H2O + NADP + nicotine-1'-N-oxide |  Bundle sheath plastid | - | - | -
MR00871[d] | H+ + NADPH + Very-Long-Chain-Fatty-Acyl-CoA → CoA + NADP + Very-Long-Chain-Alcohols |  Mesophyll cytosol | - | - | -
MR00875[p] | Glutathione → Cys-Gly + 5-Oxoproline |  Bundle sheath plastid | - | - | -
MR00875[q] | Glutathione → Cys-Gly + 5-Oxoproline |  Mesophyll plastid | - | - | -
MR00876[c] | UDP-Glucose + Cpdqt-411 ⇌ H+ + UDP + 4-Methylthiobutyl-Desulfoglucosinolate |  Bundle sheath cytosol | - | LOC100285032 or LOC103641506 or LOC100285032 or LOC100274322 or LOC100285032 or LOC100284183 or LOC100285032 or LOC103646792 or LOC100285032 or LOC103647591 or LOC100285032 or LOC103647592 or LOC100285032 or AC199541.4_FGP004 or LOC100285032 or AC199541.4_FGP007 or LOC100285032 or AC199541.4_FGP001 or LOC100285032 or AC199541.4_FGP002 or LOC100285032 or LOC542250 or LOC103641506 or LOC100274322 or LOC103641506 or LOC100284183 or LOC103641506 or LOC103646792 or LOC103641506 or LOC103647591 or LOC103641506 or LOC103647592 or LOC103641506 or AC199541.4_FGP004 or LOC103641506 or AC199541.4_FGP007 or LOC103641506 or AC199541.4_FGP001 or LOC103641506 or AC199541.4_FGP002 or LOC103641506 or LOC542250 or LOC100274322 or LOC100284183 or LOC100274322 or LOC103646792 or LOC100274322 or LOC103647591 or LOC100274322 or LOC103647592 or LOC100274322 or AC199541.4_FGP004 or LOC100274322 or AC199541.4_FGP007 or LOC100274322 or AC199541.4_FGP001 or LOC100274322 or AC199541.4_FGP002 or LOC100274322 or LOC542250 or LOC100284183 or LOC103646792 or LOC100284183 or LOC103647591 or LOC100284183 or LOC103647592 or LOC100284183 or AC199541.4_FGP004 or LOC100284183 or AC199541.4_FGP007 or LOC100284183 or AC199541.4_FGP001 or LOC100284183 or AC199541.4_FGP002 or LOC100284183 or LOC542250 or LOC103646792 or LOC103647591 or LOC103646792 or LOC103647592 or LOC103646792 or AC199541.4_FGP004 or LOC103646792 or AC199541.4_FGP007 or LOC103646792 or AC199541.4_FGP001 or LOC103646792 or AC199541.4_FGP002 or LOC103646792 or LOC542250 or LOC103647591 or LOC103647592 or LOC103647591 or AC199541.4_FGP004 or LOC103647591 or AC199541.4_FGP007 or LOC103647591 or AC199541.4_FGP001 or LOC103647591 or AC199541.4_FGP002 or LOC103647591 or LOC542250 or LOC103647592 or AC199541.4_FGP004 or LOC103647592 or AC199541.4_FGP007 or LOC103647592 or AC199541.4_FGP001 or LOC103647592 or AC199541.4_FGP002 or LOC103647592 or LOC542250 or AC199541.4_FGP004 or AC199541.4_FGP007 or AC199541.4_FGP004 or AC199541.4_FGP001 or AC199541.4_FGP004 or AC199541.4_FGP002 or AC199541.4_FGP004 or LOC542250 or AC199541.4_FGP007 or AC199541.4_FGP001 or AC199541.4_FGP007 or AC199541.4_FGP002 or AC199541.4_FGP007 or LOC542250 or AC199541.4_FGP001 or AC199541.4_FGP002 or AC199541.4_FGP001 or LOC542250 or AC199541.4_FGP002 or LOC542250 | -
MR00876[d] | UDP-Glucose + Cpdqt-411 ⇌ H+ + UDP + 4-Methylthiobutyl-Desulfoglucosinolate |  Mesophyll cytosol | - | LOC100285032 or LOC103641506 or LOC100285032 or LOC100274322 or LOC100285032 or LOC100284183 or LOC100285032 or LOC103646792 or LOC100285032 or LOC103647591 or LOC100285032 or LOC103647592 or LOC100285032 or AC199541.4_FGP004 or LOC100285032 or AC199541.4_FGP007 or LOC100285032 or AC199541.4_FGP001 or LOC100285032 or AC199541.4_FGP002 or LOC100285032 or LOC542250 or LOC103641506 or LOC100274322 or LOC103641506 or LOC100284183 or LOC103641506 or LOC103646792 or LOC103641506 or LOC103647591 or LOC103641506 or LOC103647592 or LOC103641506 or AC199541.4_FGP004 or LOC103641506 or AC199541.4_FGP007 or LOC103641506 or AC199541.4_FGP001 or LOC103641506 or AC199541.4_FGP002 or LOC103641506 or LOC542250 or LOC100274322 or LOC100284183 or LOC100274322 or LOC103646792 or LOC100274322 or LOC103647591 or LOC100274322 or LOC103647592 or LOC100274322 or AC199541.4_FGP004 or LOC100274322 or AC199541.4_FGP007 or LOC100274322 or AC199541.4_FGP001 or LOC100274322 or AC199541.4_FGP002 or LOC100274322 or LOC542250 or LOC100284183 or LOC103646792 or LOC100284183 or LOC103647591 or LOC100284183 or LOC103647592 or LOC100284183 or AC199541.4_FGP004 or LOC100284183 or AC199541.4_FGP007 or LOC100284183 or AC199541.4_FGP001 or LOC100284183 or AC199541.4_FGP002 or LOC100284183 or LOC542250 or LOC103646792 or LOC103647591 or LOC103646792 or LOC103647592 or LOC103646792 or AC199541.4_FGP004 or LOC103646792 or AC199541.4_FGP007 or LOC103646792 or AC199541.4_FGP001 or LOC103646792 or AC199541.4_FGP002 or LOC103646792 or LOC542250 or LOC103647591 or LOC103647592 or LOC103647591 or AC199541.4_FGP004 or LOC103647591 or AC199541.4_FGP007 or LOC103647591 or AC199541.4_FGP001 or LOC103647591 or AC199541.4_FGP002 or LOC103647591 or LOC542250 or LOC103647592 or AC199541.4_FGP004 or LOC103647592 or AC199541.4_FGP007 or LOC103647592 or AC199541.4_FGP001 or LOC103647592 or AC199541.4_FGP002 or LOC103647592 or LOC542250 or AC199541.4_FGP004 or AC199541.4_FGP007 or AC199541.4_FGP004 or AC199541.4_FGP001 or AC199541.4_FGP004 or AC199541.4_FGP002 or AC199541.4_FGP004 or LOC542250 or AC199541.4_FGP007 or AC199541.4_FGP001 or AC199541.4_FGP007 or AC199541.4_FGP002 or AC199541.4_FGP007 or LOC542250 or AC199541.4_FGP001 or AC199541.4_FGP002 or AC199541.4_FGP001 or LOC542250 or AC199541.4_FGP002 or LOC542250 | -
MR00877[c] | UDP-Glucose + Cpdqt-412 ⇌ H+ + UDP + Cpdqt-285 |  Bundle sheath cytosol | - | LOC100285032 or LOC103641506 or LOC100285032 or LOC100274322 or LOC100285032 or LOC100284183 or LOC100285032 or LOC103646792 or LOC100285032 or LOC103647591 or LOC100285032 or LOC103647592 or LOC100285032 or AC199541.4_FGP004 or LOC100285032 or AC199541.4_FGP007 or LOC100285032 or AC199541.4_FGP001 or LOC100285032 or AC199541.4_FGP002 or LOC100285032 or LOC542250 or LOC103641506 or LOC100274322 or LOC103641506 or LOC100284183 or LOC103641506 or LOC103646792 or LOC103641506 or LOC103647591 or LOC103641506 or LOC103647592 or LOC103641506 or AC199541.4_FGP004 or LOC103641506 or AC199541.4_FGP007 or LOC103641506 or AC199541.4_FGP001 or LOC103641506 or AC199541.4_FGP002 or LOC103641506 or LOC542250 or LOC100274322 or LOC100284183 or LOC100274322 or LOC103646792 or LOC100274322 or LOC103647591 or LOC100274322 or LOC103647592 or LOC100274322 or AC199541.4_FGP004 or LOC100274322 or AC199541.4_FGP007 or LOC100274322 or AC199541.4_FGP001 or LOC100274322 or AC199541.4_FGP002 or LOC100274322 or LOC542250 or LOC100284183 or LOC103646792 or LOC100284183 or LOC103647591 or LOC100284183 or LOC103647592 or LOC100284183 or AC199541.4_FGP004 or LOC100284183 or AC199541.4_FGP007 or LOC100284183 or AC199541.4_FGP001 or LOC100284183 or AC199541.4_FGP002 or LOC100284183 or LOC542250 or LOC103646792 or LOC103647591 or LOC103646792 or LOC103647592 or LOC103646792 or AC199541.4_FGP004 or LOC103646792 or AC199541.4_FGP007 or LOC103646792 or AC199541.4_FGP001 or LOC103646792 or AC199541.4_FGP002 or LOC103646792 or LOC542250 or LOC103647591 or LOC103647592 or LOC103647591 or AC199541.4_FGP004 or LOC103647591 or AC199541.4_FGP007 or LOC103647591 or AC199541.4_FGP001 or LOC103647591 or AC199541.4_FGP002 or LOC103647591 or LOC542250 or LOC103647592 or AC199541.4_FGP004 or LOC103647592 or AC199541.4_FGP007 or LOC103647592 or AC199541.4_FGP001 or LOC103647592 or AC199541.4_FGP002 or LOC103647592 or LOC542250 or AC199541.4_FGP004 or AC199541.4_FGP007 or AC199541.4_FGP004 or AC199541.4_FGP001 or AC199541.4_FGP004 or AC199541.4_FGP002 or AC199541.4_FGP004 or LOC542250 or AC199541.4_FGP007 or AC199541.4_FGP001 or AC199541.4_FGP007 or AC199541.4_FGP002 or AC199541.4_FGP007 or LOC542250 or AC199541.4_FGP001 or AC199541.4_FGP002 or AC199541.4_FGP001 or LOC542250 or AC199541.4_FGP002 or LOC542250 | -
MR00877[d] | UDP-Glucose + Cpdqt-412 ⇌ H+ + UDP + Cpdqt-285 |  Mesophyll cytosol | - | LOC100285032 or LOC103641506 or LOC100285032 or LOC100274322 or LOC100285032 or LOC100284183 or LOC100285032 or LOC103646792 or LOC100285032 or LOC103647591 or LOC100285032 or LOC103647592 or LOC100285032 or AC199541.4_FGP004 or LOC100285032 or AC199541.4_FGP007 or LOC100285032 or AC199541.4_FGP001 or LOC100285032 or AC199541.4_FGP002 or LOC100285032 or LOC542250 or LOC103641506 or LOC100274322 or LOC103641506 or LOC100284183 or LOC103641506 or LOC103646792 or LOC103641506 or LOC103647591 or LOC103641506 or LOC103647592 or LOC103641506 or AC199541.4_FGP004 or LOC103641506 or AC199541.4_FGP007 or LOC103641506 or AC199541.4_FGP001 or LOC103641506 or AC199541.4_FGP002 or LOC103641506 or LOC542250 or LOC100274322 or LOC100284183 or LOC100274322 or LOC103646792 or LOC100274322 or LOC103647591 or LOC100274322 or LOC103647592 or LOC100274322 or AC199541.4_FGP004 or LOC100274322 or AC199541.4_FGP007 or LOC100274322 or AC199541.4_FGP001 or LOC100274322 or AC199541.4_FGP002 or LOC100274322 or LOC542250 or LOC100284183 or LOC103646792 or LOC100284183 or LOC103647591 or LOC100284183 or LOC103647592 or LOC100284183 or AC199541.4_FGP004 or LOC100284183 or AC199541.4_FGP007 or LOC100284183 or AC199541.4_FGP001 or LOC100284183 or AC199541.4_FGP002 or LOC100284183 or LOC542250 or LOC103646792 or LOC103647591 or LOC103646792 or LOC103647592 or LOC103646792 or AC199541.4_FGP004 or LOC103646792 or AC199541.4_FGP007 or LOC103646792 or AC199541.4_FGP001 or LOC103646792 or AC199541.4_FGP002 or LOC103646792 or LOC542250 or LOC103647591 or LOC103647592 or LOC103647591 or AC199541.4_FGP004 or LOC103647591 or AC199541.4_FGP007 or LOC103647591 or AC199541.4_FGP001 or LOC103647591 or AC199541.4_FGP002 or LOC103647591 or LOC542250 or LOC103647592 or AC199541.4_FGP004 or LOC103647592 or AC199541.4_FGP007 or LOC103647592 or AC199541.4_FGP001 or LOC103647592 or AC199541.4_FGP002 or LOC103647592 or LOC542250 or AC199541.4_FGP004 or AC199541.4_FGP007 or AC199541.4_FGP004 or AC199541.4_FGP001 or AC199541.4_FGP004 or AC199541.4_FGP002 or AC199541.4_FGP004 or LOC542250 or AC199541.4_FGP007 or AC199541.4_FGP001 or AC199541.4_FGP007 or AC199541.4_FGP002 or AC199541.4_FGP007 or LOC542250 or AC199541.4_FGP001 or AC199541.4_FGP002 or AC199541.4_FGP001 or LOC542250 or AC199541.4_FGP002 or LOC542250 | -